pseudomonas_carveme (bnsb-lab-iith/NAViFluX): Secondary transporters
Organism: an organism or community that the file does not name
4 reactions and 3 genes.
The model file names no subsystems; reactions are grouped by the subsystem or pathway that their identifiers have in BiGG, VMH, KEGG or MetaCyc, so a group may be only a fragment of its pathway.

- Chorismate [extracellular space] + H+ [extracellular space] -> Chorismate [cytosol] + H+ [cytosol]. Chorismate transport inout via proton symport, no gene assigned.
- H+ [extracellular space] + L-Malate [cytosol] -> H+ [cytosol] + L-Malate [extracellular space]. MALt3r, encoded by NP_248878.1.
- L-Aspartate [extracellular space] + Sodium [extracellular space] -> L-Aspartate [cytosol] + Sodium [cytosol]. Major Facilitator(MFS) TCDB:2.A.18.6.3, encoded by NP_251866.1.
- Sodium [extracellular space] + Phosphate [extracellular space] -> Sodium [cytosol] + Phosphate [cytosol]. Major Facilitator(MFS) TCDB:2.A.1.14.6, encoded by NP_254052.1.

Genes: NP_248878.1, NP_251866.1, NP_254052.1